Phospholipid Biosynthesis CL(12:0/19:1(9Z)/12:0/19:1(9Z)) (SMP0122075, PW123383)

Organism: Pseudomonas aeruginosa
Category: Metabolic
Propagated by homology from PW001778

Reactions
1. Dihydroxyacetone phosphate + Hydrogen Ion + NADPH => NADP + Glycerol 3-phosphate; catalyst: glycerol-3-phosphate dehydrogenase (aerobic); EC 1.1.1.94
2. Lauroyl-CoA + Glycerol 3-phosphate => Coenzyme A + LPA(12:0/0:0); catalyst: Glycerol-3-phosphate acyltransferase (plsB)
3. acyl-[acp] + LPA(12:0/0:0) => a holo-[acyl-carrier protein] + PA(12:0/19:1(9Z)); EC 2.3.1.51
4. Cytidine triphosphate + Hydrogen Ion + PA(12:0/19:1(9Z)) => CDP-DG(12:0/19:1(9Z)) + Pyrophosphate
5. CDP-DG(12:0/19:1(9Z)) + Glycerol 3-phosphate => Cytidine monophosphate + PGP(12:0/19:1(9Z)) + Hydrogen Ion; EC 2.7.8.5
6. PGP(12:0/19:1(9Z)) + Water => PG(12:0/19:1(9Z)) + Phosphate; catalyst: phosphatidylglycerophosphatase
7. 2 PG(12:0/19:1(9Z)) => Glycerol + CL(12:0/19:1(9Z)/12:0/19:1(9Z)); catalyst: cardiolipin synthase (clsA); EC 2.7.8.-
8. CDP-DG(12:0/19:1(9Z)) + L-Serine => Cytidine monophosphate + PS(12:0/19:1(9Z)) + Hydrogen Ion
9. PS(12:0/19:1(9Z)) + Hydrogen Ion => Carbon dioxide + PE(12:0/19:1(9Z)); catalyst: Phosphatidylserine decarboxylase proenzyme (psd)
10. PE(12:0/19:1(9Z)) + PG(12:0/19:1(9Z)) => Ethanolamine + CL(12:0/19:1(9Z)/12:0/19:1(9Z))
11. (9Z)-Nonadecenoyl-CoA + LPA(12:0/0:0) => Coenzyme A + PA(12:0/19:1(9Z))
12. acyl-[acp] + Glycerol 3-phosphate => a holo-[acyl-carrier protein] + LPA(12:0/0:0); catalyst: Glycerol-3-phosphate acyltransferase (plsB); EC 2.3.1.15

Linked pathways
Glycolysis and Pyruvate Dehydrogenase (SMP0000807) via Dihydroxyacetone phosphate

Proteins
Cardiolipin synthase A (clsA, B7V5T6); acyl-[acp]; Phosphatidylserine decarboxylase proenzyme (psd, A6VD70); Glycerol-3-phosphate acyltransferase (plsB, B7V2U0)

Metabolites
(9Z)-Nonadecenoyl-CoA; CDP-DG(12:0/19:1(9Z)); CL(12:0/19:1(9Z)/12:0/19:1(9Z)); Carbon dioxide; Coenzyme A; Cytidine monophosphate; Cytidine triphosphate; Dihydroxyacetone phosphate; Ethanolamine; Glycerol; Glycerol 3-phosphate; Hydrogen Ion; L-Serine; LPA(12:0/0:0); Lauroyl-CoA; NADP; NADPH; PA(12:0/19:1(9Z)); PE(12:0/19:1(9Z)); PG(12:0/19:1(9Z)); PGP(12:0/19:1(9Z)); PS(12:0/19:1(9Z)); Phosphate; Pyrophosphate; Water; a holo-[acyl-carrier protein]

Description
Phospholipids are membrane components in P. aeruginosa. All phospholipids contain sn-glycerol-3-phosphate esterified with fatty acids at the sn-1 and sn-2 positions. The reaction starts from a glycerone phosphate (dihydroxyacetone phosphate) produced in glycolysis. The glycerone phosphate is transformed into an sn-glycerol 3-phosphate (glycerol 3 phosphate) by NADPH-driven glycerol-3-phosphate dehydrogenase. sn-Glycerol 3-phosphate is transformed to a 1-acyl-sn-glycerol 3-phosphate (lysophosphatidic acid). This can be achieved by an sn-glycerol-3-phosphate acyltransferase that interacts either with a long-chain acyl-CoA or with an acyl-[acp]. The 1-acyl-sn-glycerol 3-phosphate is transformed into a 1,2-diacyl-sn-glycerol 3-phosphate (phosphatidic acid) through a 1-acylglycerol-3-phosphate O-acyltransferase. This compound is then converted into a CPD-diacylglycerol through a CTP phosphatidate cytididyltransferase. CPD-diacylglycerol can be transformed either into an L-1-phosphatidylserine or an L-1-phosphatidylglycerol-phosphate through a phosphatidylserine synthase or a phosphatidylglycerophosphate synthase, respectively. The L-1-phosphatidylserine transforms into L-1-phosphatidylethanolamine through a phosphatidylserine decarboxylase. On the other hand, L-1-phosphatidylglycerol-phosphate gets transformed into an L-1-phosphatidyl-glycerol through a phosphatidylglycerophosphatase. These 2 products combine to produce a cardiolipin and an ethanolamine. The L-1 phosphatidyl-glycerol can also interact with cardiolipin synthase resulting in a glycerol and a cardiolipin.